One subsystem of AGORA2 Escherichia coli KTE71, a genome-scale metabolic model of Escherichia coli KTE71, version 2.01: 4 reactions and 2 genes.

- Coniferaldehyde + Water + Nicotinamide adenine dinucleotide phosphate <-> Ferulate + 2 proton + Nicotinamide adenine dinucleotide phosphate - reduced in the cytosol. Coniferyl aldehyde:NADP oxidoreductase, encoded by A1UE_RS15115 or WP_001295619.1.
- Coniferaldehyde + Water + Nicotinamide adenine dinucleotide <-> Ferulate + 2 proton + Nicotinamide adenine dinucleotide - reduced in the cytosol. Coniferyl aldehyde:NAD oxidoreductase, encoded by WP_001295619.1 or A1UE_RS15115.
- Water + Nicotinamide adenine dinucleotide phosphate + Sinapaldehyde <-> 2 proton + Nicotinamide adenine dinucleotide phosphate - reduced + Sinapate in the cytosol. sinapoyl aldehyde:NADP oxidoreductase, encoded by A1UE_RS15115 or WP_001295619.1.
- Water + Nicotinamide adenine dinucleotide + Sinapaldehyde <-> 2 proton + Nicotinamide adenine dinucleotide - reduced + Sinapate in the cytosol. sinapoyl aldehyde:NAD oxidoreductase, encoded by A1UE_RS15115 or WP_001295619.1.

Genes: A1UE_RS15115, WP_001295619.1

Subsystem: Phenylpropanoid biosynthesis